Model Exported from COBRA Toolbox (emilpaulitz/PCM): MetaCyc:L-Ndelta-acetylornithine biosynthesis
Organism: an organism or community that the file does not name
3 reactions and 1 gene.

1. (spontaneous)
   L-glutamic ⇌ H2O, water + H+, proton + (S)-1-pyrroline-5-carboxylate  (chloroplast)
   Rhea 28234, 28235; KEGG R03314; MetaNetX MNXR153703

2. L-arginine amidinohydrolase, EC 3.5.3.1
   H2O, water + L-Arginine ⇌ L-Ornithine + Urea  (chloroplast)
   Genes: At4g08870
   Rhea 20569, 20570; KEGG R00551; MetaNetX MNXR95945
   Note: Imported from aragem model, gpr from Uniprot

3. L-ornithine:2-oxo-acid aminotransferase, EC 2.6.1.13
   alpha-Ketoglutarate, 2-Oxoglutarate + L-Ornithine + H+, proton ⇌ Glutamate + L-glutamic  (chloroplast)
   Rhea 25160, 25161; KEGG R00667; MetaNetX MNXR102220
   Note: Evidence and GPR from Uniprot or BRENDA